Alanine and aspartate metabolism in Escherichia coli P0304777 3
Subsystem of AGORA2 Escherichia coli P0304777 3, a genome-scale metabolic model of Escherichia coli P0304777 3, version 2.01. It holds 10 reactions and 13 genes.

- L-alanine <-> D-alanine in the cytosol. Alanine Racemase (EC 5.1.1.1), encoded by 1116165.3.1589.peg or 1116165.3.4698.peg. Rhea 20252; KEGG R00401; MetaNetX MNXR95693.
- 2 D-alanine + ATP -> ADP + D-Alanyl-D-alanine + H+ + phosphate in the cytosol. D-alanine--D-alanine ligase (EC 6.3.2.4), no gene assigned. MetaNetX MNXR614.
- D-alanine + FAD + H2O -> FADH2 + Ammonium + Pyruvate in the cytosol. D-Amino acid dehydrogenase (EC 1.4.99.1), encoded by ECP03047773_RS16395. MetaNetX MNXR82105.
- N(omega)-(L-Arginino)succinate <-> L-arginine + Fumarate in the cytosol. Argininosuccinate Lyase (EC 4.3.2.1), encoded by 1116165.3.1463_25.peg or 1116165.3.4598_26.peg. Rhea 24023; KEGG R01086; MetaNetX MNXR95948.
- L-aspartate + ATP + L-citrulline -> AMP + N(omega)-(L-Arginino)succinate + H+ + Diphosphate in the cytosol. Argininosuccinate Synthase (EC 6.3.4.5), encoded by 1116165.3.3777_23.peg. Rhea 10935; KEGG R01954; MetaNetX MNXR95949.
- L-aspartate + ATP + L-glutamine + H2O -> AMP + L-asparagine + L-glutamate + H+ + Diphosphate in the cytosol. Asparagine Synthase (Glutamine-Hydrolysing) (EC 6.3.5.4), encoded by 1116165.3.976_11.peg. Rhea 12231; KEGG R00578; MetaNetX MNXR96059.
- L-asparagine + H2O -> L-aspartate + Ammonium in the cytosol. L-Asparagine Amidohydrolase / Cyanoamino Acid Metabolism / Nitrogen Metabolism Ec:3.5.1.1 Ec:3.5.1.38, encoded by 1116165.3.2180_16.peg or 1116165.3.3522_15.peg. MetaNetX MNXR81754.
- L-aspartate + ATP + Ammonium -> AMP + L-asparagine + H+ + Diphosphate in the cytosol. asparagine synthetase (EC 6.3.1.1), encoded by 1116165.3.4383.peg. MetaNetX MNXR81756.
- L-aspartate -> Fumarate + Ammonium in the cytosol. L-aspartase (EC 4.3.1.1), encoded by ECP03047773_RS01515. Rhea 16604; KEGG R00490; MetaNetX MNXR96099.
- 2-Oxoglutarate + L-aspartate <-> L-glutamate + Oxaloacetate in the cytosol. Aspartate Transaminase (EC 2.6.1.1), encoded by 1116165.3.1250.peg or 1116165.3.5047.peg. Rhea 21827; KEGG R00355; MetaNetX MNXR96079.